Sesquiterpenoid and triterpenoid biosynthesis in an organism or community that the file does not name
Subsystem of cochliobolus_maize_leaf_community (niazchebuet/mazie_CH), a genome-scale metabolic model of an organism or community that the file does not name. It holds 10 reactions and 9 genes.
The model file names no subsystems; reactions are grouped by the subsystem or pathway that their identifiers have in BiGG, VMH, KEGG or MetaCyc, so a group may be only a fragment of its pathway.

1. (2E,6E)-farnesyl-diphosphate diphosphate-lyase (alpha-humulene-forming) (R08373[d])
   Farnesyl-Pp => Humulene + Diphosphate  (d)
   Genes: GRMZM2G179092 or umc2217 or GRMZM2G179092 or AC217050.4_FGP007 or GRMZM2G179092 or GRMZM2G127087 or GRMZM2G179092 or GRMZM2G465812 or GRMZM2G179092 or GRMZM2G117319 or GRMZM2G179092 or GRMZM2G074309 or umc2217 or AC217050.4_FGP007 or umc2217 or GRMZM2G127087 or umc2217 or GRMZM2G465812 or umc2217 or GRMZM2G117319 or umc2217 or GRMZM2G074309 or AC217050.4_FGP007 or GRMZM2G127087 or AC217050.4_FGP007 or GRMZM2G465812 or AC217050.4_FGP007 or GRMZM2G117319 or AC217050.4_FGP007 or GRMZM2G074309 or GRMZM2G127087 or GRMZM2G465812 or GRMZM2G127087 or GRMZM2G117319 or GRMZM2G127087 or GRMZM2G074309 or GRMZM2G465812 or GRMZM2G117319 or GRMZM2G465812 or GRMZM2G074309 or GRMZM2G117319 or GRMZM2G074309

2. (2E,6E)-Farnesyl-diphosphate diphosphate-lyase (caryophyllene-forming) (R08541[d])
   Farnesyl-Pp => Beta-Caryophyllene + Diphosphate  (d)
   Genes: GRMZM2G179092 or umc2217 or GRMZM2G179092 or AC217050.4_FGP007 or GRMZM2G179092 or GRMZM2G127087 or GRMZM2G179092 or GRMZM2G127336 or GRMZM2G179092 or GRMZM2G465812 or GRMZM2G179092 or GRMZM2G117319 or GRMZM2G179092 or GRMZM2G074309 or umc2217 or AC217050.4_FGP007 or umc2217 or GRMZM2G127087 or umc2217 or GRMZM2G127336 or umc2217 or GRMZM2G465812 or umc2217 or GRMZM2G117319 or umc2217 or GRMZM2G074309 or AC217050.4_FGP007 or GRMZM2G127087 or AC217050.4_FGP007 or GRMZM2G127336 or AC217050.4_FGP007 or GRMZM2G465812 or AC217050.4_FGP007 or GRMZM2G117319 or AC217050.4_FGP007 or GRMZM2G074309 or GRMZM2G127087 or GRMZM2G127336 or GRMZM2G127087 or GRMZM2G465812 or GRMZM2G127087 or GRMZM2G117319 or GRMZM2G127087 or GRMZM2G074309 or GRMZM2G127336 or GRMZM2G465812 or GRMZM2G127336 or GRMZM2G117319 or GRMZM2G127336 or GRMZM2G074309 or GRMZM2G465812 or GRMZM2G117319 or GRMZM2G465812 or GRMZM2G074309 or GRMZM2G117319 or GRMZM2G074309

3. (2E,6E)-farnesyl-diphosphate diphosphate-lyase [(E)-beta-farnesene-forming]|trans,trans-farnesyl-diphosphate diphosphate-lyase (beta-farnesene-forming) (R08695[c])
   Farnesyl-Pp <=> Beta-Farnesene + Diphosphate  (cytosol)
   Genes: GRMZM2G179092 or umc2217 or GRMZM2G179092 or AC217050.4_FGP007 or GRMZM2G179092 or GRMZM2G127087 or GRMZM2G179092 or GRMZM2G465812 or GRMZM2G179092 or GRMZM2G117319 or GRMZM2G179092 or GRMZM2G074309 or umc2217 or AC217050.4_FGP007 or umc2217 or GRMZM2G127087 or umc2217 or GRMZM2G465812 or umc2217 or GRMZM2G117319 or umc2217 or GRMZM2G074309 or AC217050.4_FGP007 or GRMZM2G127087 or AC217050.4_FGP007 or GRMZM2G465812 or AC217050.4_FGP007 or GRMZM2G117319 or AC217050.4_FGP007 or GRMZM2G074309 or GRMZM2G127087 or GRMZM2G465812 or GRMZM2G127087 or GRMZM2G117319 or GRMZM2G127087 or GRMZM2G074309 or GRMZM2G465812 or GRMZM2G117319 or GRMZM2G465812 or GRMZM2G074309 or GRMZM2G117319 or GRMZM2G074309

4. (2E,6E)-farnesyl-diphosphate diphosphate-lyase [(E)-beta-farnesene-forming]|trans,trans-farnesyl-diphosphate diphosphate-lyase (beta-farnesene-forming) (R08695[d])
   Farnesyl-Pp <=> Beta-Farnesene + Diphosphate  (d)
   Genes: GRMZM2G179092 or umc2217 or GRMZM2G179092 or AC217050.4_FGP007 or GRMZM2G179092 or GRMZM2G127087 or GRMZM2G179092 or GRMZM2G465812 or GRMZM2G179092 or GRMZM2G117319 or GRMZM2G179092 or GRMZM2G074309 or umc2217 or AC217050.4_FGP007 or umc2217 or GRMZM2G127087 or umc2217 or GRMZM2G465812 or umc2217 or GRMZM2G117319 or umc2217 or GRMZM2G074309 or AC217050.4_FGP007 or GRMZM2G127087 or AC217050.4_FGP007 or GRMZM2G465812 or AC217050.4_FGP007 or GRMZM2G117319 or AC217050.4_FGP007 or GRMZM2G074309 or GRMZM2G127087 or GRMZM2G465812 or GRMZM2G127087 or GRMZM2G117319 or GRMZM2G127087 or GRMZM2G074309 or GRMZM2G465812 or GRMZM2G117319 or GRMZM2G465812 or GRMZM2G074309 or GRMZM2G117319 or GRMZM2G074309

5. (2E,6E)-farnesyl-diphosphate diphosphate-lyase [(+)-alpha-barbatene-forming] (R09614[c])
   Farnesyl-Pp <=> (+)-Alpha-Barbatene + Diphosphate  (cytosol)
   Genes: GRMZM2G179092 or umc2217 or GRMZM2G179092 or AC217050.4_FGP007 or GRMZM2G179092 or GRMZM2G127087 or GRMZM2G179092 or GRMZM2G465812 or GRMZM2G179092 or GRMZM2G117319 or GRMZM2G179092 or GRMZM2G074309 or umc2217 or AC217050.4_FGP007 or umc2217 or GRMZM2G127087 or umc2217 or GRMZM2G465812 or umc2217 or GRMZM2G117319 or umc2217 or GRMZM2G074309 or AC217050.4_FGP007 or GRMZM2G127087 or AC217050.4_FGP007 or GRMZM2G465812 or AC217050.4_FGP007 or GRMZM2G117319 or AC217050.4_FGP007 or GRMZM2G074309 or GRMZM2G127087 or GRMZM2G465812 or GRMZM2G127087 or GRMZM2G117319 or GRMZM2G127087 or GRMZM2G074309 or GRMZM2G465812 or GRMZM2G117319 or GRMZM2G465812 or GRMZM2G074309 or GRMZM2G117319 or GRMZM2G074309

6. (2E,6E)-farnesyl-diphosphate diphosphate-lyase [(+)-alpha-barbatene-forming] (R09614[d])
   Farnesyl-Pp <=> (+)-Alpha-Barbatene + Diphosphate  (d)
   Genes: GRMZM2G179092 or umc2217 or GRMZM2G179092 or AC217050.4_FGP007 or GRMZM2G179092 or GRMZM2G127087 or GRMZM2G179092 or GRMZM2G465812 or GRMZM2G179092 or GRMZM2G117319 or GRMZM2G179092 or GRMZM2G074309 or umc2217 or AC217050.4_FGP007 or umc2217 or GRMZM2G127087 or umc2217 or GRMZM2G465812 or umc2217 or GRMZM2G117319 or umc2217 or GRMZM2G074309 or AC217050.4_FGP007 or GRMZM2G127087 or AC217050.4_FGP007 or GRMZM2G465812 or AC217050.4_FGP007 or GRMZM2G117319 or AC217050.4_FGP007 or GRMZM2G074309 or GRMZM2G127087 or GRMZM2G465812 or GRMZM2G127087 or GRMZM2G117319 or GRMZM2G127087 or GRMZM2G074309 or GRMZM2G465812 or GRMZM2G117319 or GRMZM2G465812 or GRMZM2G074309 or GRMZM2G117319 or GRMZM2G074309

7. (2E,6E)-farnesyl-diphosphate diphosphate-lyase [(3R,6E)-nerolidol-forming] (R09618[c])
   H2O + Farnesyl-Pp => Diphosphate + (3R,6E)-Nerolidol  (cytosol)
   Genes: tps1

8. (2E,6E)-farnesyl-diphosphate diphosphate-lyase [(3R,6E)-nerolidol-forming] (R09618[d])
   H2O + Farnesyl-Pp => Diphosphate + (3R,6E)-Nerolidol  (d)
   Genes: tps1

9. (2E,6E)-farnesyl-diphosphate diphosphate-lyase [(S)-beta-bisabolene-forming] (R09623[c])
   Farnesyl-Pp <=> (S)-Beta-Bisabolene + Diphosphate  (cytosol)
   Genes: GRMZM2G179092 or umc2217 or GRMZM2G179092 or AC217050.4_FGP007 or GRMZM2G179092 or GRMZM2G127087 or GRMZM2G179092 or GRMZM2G465812 or GRMZM2G179092 or GRMZM2G117319 or GRMZM2G179092 or GRMZM2G074309 or umc2217 or AC217050.4_FGP007 or umc2217 or GRMZM2G127087 or umc2217 or GRMZM2G465812 or umc2217 or GRMZM2G117319 or umc2217 or GRMZM2G074309 or AC217050.4_FGP007 or GRMZM2G127087 or AC217050.4_FGP007 or GRMZM2G465812 or AC217050.4_FGP007 or GRMZM2G117319 or AC217050.4_FGP007 or GRMZM2G074309 or GRMZM2G127087 or GRMZM2G465812 or GRMZM2G127087 or GRMZM2G117319 or GRMZM2G127087 or GRMZM2G074309 or GRMZM2G465812 or GRMZM2G117319 or GRMZM2G465812 or GRMZM2G074309 or GRMZM2G117319 or GRMZM2G074309

10. (2E,6E)-farnesyl-diphosphate diphosphate-lyase [(S)-beta-bisabolene-forming] (R09623[d])
   Farnesyl-Pp <=> (S)-Beta-Bisabolene + Diphosphate  (d)
   Genes: GRMZM2G179092 or umc2217 or GRMZM2G179092 or AC217050.4_FGP007 or GRMZM2G179092 or GRMZM2G127087 or GRMZM2G179092 or GRMZM2G465812 or GRMZM2G179092 or GRMZM2G117319 or GRMZM2G179092 or GRMZM2G074309 or umc2217 or AC217050.4_FGP007 or umc2217 or GRMZM2G127087 or umc2217 or GRMZM2G465812 or umc2217 or GRMZM2G117319 or umc2217 or GRMZM2G074309 or AC217050.4_FGP007 or GRMZM2G127087 or AC217050.4_FGP007 or GRMZM2G465812 or AC217050.4_FGP007 or GRMZM2G117319 or AC217050.4_FGP007 or GRMZM2G074309 or GRMZM2G127087 or GRMZM2G465812 or GRMZM2G127087 or GRMZM2G117319 or GRMZM2G127087 or GRMZM2G074309 or GRMZM2G465812 or GRMZM2G117319 or GRMZM2G465812 or GRMZM2G074309 or GRMZM2G117319 or GRMZM2G074309

Genes: GRMZM2G179092, umc2217, AC217050.4_FGP007, GRMZM2G127087, GRMZM2G465812, GRMZM2G117319, GRMZM2G074309, GRMZM2G127336, tps1